Pseudomonas_aeruginosa_BLD14_SEED_model (liaochen1988/Source_code_for_Pseudomonas_Metabolomics_Paper): Phenylalanine, tyrosine and tryptophan biosynthesis
Organism: Pseudomonas aeruginosa
20 reactions and 27 genes.
The model file names no subsystems; reactions are grouped by the subsystem or pathway that their identifiers have in BiGG, VMH, KEGG or MetaCyc, so a group may be only a fragment of its pathway.

reaction | equation | compartment | EC | gene rule | PMID
rxn01739_c0: ATP:shikimate 3-phosphotransferase | ATP + Shikimate ⇌ ADP + H+ + 3-phosphoshikimate | cytosol_0 | 2.7.1.71 | fig|287.6640.peg.5957 | -
rxn02476_c0: Phosphoenolpyruvate 3 phosphoshikimate 5 O 1 carboxyvinyl transferase | 3-phosphoshikimate + Phosphoenolpyruvate → Phosphate + 5-O--1-Carboxyvinyl-3-phosphoshikimate | cytosol_0 | 2.5.1.19 | unknown gene | -
rxn01255_c0: 5 O 1 Carboxyvinyl 3 phosphoshikimate phosphate lyase chorismate forming | 5-O--1-Carboxyvinyl-3-phosphoshikimate → Phosphate + Chorismate | cytosol_0 | 4.2.3.5 | fig|287.6640.peg.4051 | -
rxn00727_c0: Chorismate pyruvate-lyase (amino-accepting) | L-Glutamine + Chorismate → Pyruvate + L-Glutamate + H+ + Anthranilate | cytosol_0 | 4.1.3.27 | (fig|287.6640.peg.682 and fig|287.6640.peg.720) or fig|287.6640.peg.4973 | -
rxn00791_c0: N 5 Phospho D ribosylanthranilate pyrophosphate phosphoribosyl transferase | Anthranilate + PRPP → PPi + H+ + N-5-phosphoribosyl-anthranilate | cytosol_0 | 2.4.2.18 | fig|287.6640.peg.721 | -
rxn02508_c0: N-(5-Phospho-beta-D-ribosyl)anthranilate ketol-isomerase | N-5-phosphoribosyl-anthranilate ⇌ 1-(2-carboxyphenylamino)-1-deoxyribulose 5-phosphate | cytosol_0 | 5.3.1.24 | fig|287.6640.peg.1984 | -
rxn02507_c0: 1 2 Carboxyphenylamino 1 deoxy D ribulose 5 phosphate carboxy lyasecyclizing | H+ + 1-(2-carboxyphenylamino)-1-deoxyribulose 5-phosphate → H2O + CO2 + Indoleglycerol phosphate | cytosol_0 | 4.1.1.48 | fig|287.6640.peg.722 | -
rxn01682_c0: 1S 2R 1 C indol 3 ylglycerol 3 phosphate D glyceraldehyde 3 phosphate lyase | Indoleglycerol phosphate ⇌ Glyceraldehyde3-phosphate + indol | cytosol_0 | 4.1.2.8, 4.2.1.20 | (fig|287.6640.peg.36 and fig|287.6640.peg.37) or fig|287.6640.peg.6239 | -
rxn00474_c0: L serine hydro lyase adding indole L tryptophan forming | L-Serine + indol → H2O + L-Tryptophan | cytosol_0 | 4.2.1.122, 4.2.1.20 | (fig|287.6640.peg.36 and fig|287.6640.peg.37) or fig|287.6640.peg.6239 | -
rxn01256_c0: Chorismate pyruvatemutase | Chorismate → Prephenate | cytosol_0 | 5.4.99.5 | fig|287.6640.peg.6178 | -
rxn01268_c0: Prephenate:NAD+ oxidoreductase(decarboxylating) | NAD + Prephenate → NADH + CO2 + p-hydroxyphenylpyruvate | cytosol_0 | 1.3.1.12 | fig|287.6640.peg.1940 | -
rxn01269_c0: Prephenate:NADP+ oxidoreductase(decarboxylating) | NADP + Prephenate → NADPH + CO2 + p-hydroxyphenylpyruvate | cytosol_0 | 1.3.1.13 | fig|287.6640.peg.1940 | -
rxn01000_c0: prephenate hydro lyase decarboxylating phenylpyruvate forming | H+ + Prephenate → H2O + CO2 + Phenylpyruvate | cytosol_0 | 4.2.1.51, 4.2.1.91 | fig|287.6640.peg.1611 or fig|287.6640.peg.1938 | -
rxn01270_c0: L arogenate 2 oxoglutarate aminotransferase | Oxaloacetate + Pretyrosine ⇌ L-Aspartate + Prephenate | cytosol_0 | 2.6.1.57, 2.6.1.78 | fig|287.6640.peg.1958 or fig|287.6640.peg.2999 or fig|287.6640.peg.1939 or fig|287.6640.peg.4870 | -
rxn00726_c0: chorismate pyruvate lyase amino accepting anthranilate forming | NH3 + Chorismate → H2O + Pyruvate + H+ + Anthranilate | cytosol_0 | 4.1.3.27 | (fig|287.6640.peg.720 and fig|287.6640.peg.682) or fig|287.6640.peg.4973 | -
rxn01740_c0: Shikimate NADP 3 oxidoreductase | NADP + Shikimate ⇌ NADPH + H+ + 3-Dehydroshikimate | cytosol_0 | 1.1.1.25, 1.1.1.282 | fig|287.6640.peg.25 or fig|287.6640.peg.267 | -
rxn00490_c0: L arogenate hydro lyase decarboxylating L phenylalanine forming | H+ + Pretyrosine → H2O + CO2 + L-Phenylalanine | cytosol_0 | 4.2.1.51, 4.2.1.91 | fig|287.6640.peg.1611 | -
rxn01332_c0: Phosphoenolpyruvate D erythrose 4 phosphate C 1 carboxyvinyltransferase phosphate hydrolysing 2 carboxy 2 oxoethyl forming | H2O + Phosphoenolpyruvate + D-Erythrose4-phosphate → Phosphate + DAHP | cytosol_0 | 2.5.1.54, 4.1.2.15 | (fig|287.6640.peg.3980 or fig|287.6640.peg.2208) and unknown gene and fig|287.6640.peg.2312 | -
rxn02212_c0: 2 Dehydro 3 deoxy D arabino heptonate 7 phosphate phosphate lyase cyclyzing | DAHP → Phosphate + 5-Dehydroquinate | cytosol_0 | 4.2.3.4 | fig|287.6640.peg.5956 | -
rxn02213_c0: 3-Dehydroquinate hydro-lyase | 5-Dehydroquinate → H2O + 3-Dehydroshikimate | cytosol_0 | 4.2.1.10 | fig|287.6640.peg.268 or fig|287.6640.peg.5753 | -